Porphyrin and chlorophyll metabolism in Campylobacter curvus (strain 525.92)
Subsystem of Path2Models BMID000000141937, a genome-scale metabolic model of Campylobacter curvus (strain 525.92). It holds 12 reactions and 24 genes.
The model assigns no subsystems; reactions are grouped by the KEGG pathway of their KEGG reaction, so a group may be only a fragment of its pathway. Arrows are two-way because the pipeline did not curate directions.

- 2 H(+) + heme b <-> Fe(2+) + Protoporphyrin in the intracellular. protoheme ferro-lyase (protoporphyrin-forming) (EC 4.99.1.1), encoded by CCV52592_0446 or MetaCyc_GJ9P_667_MONOMER.
- 3 hydrogen peroxide + Protoporphyrin <-> protoporphyrinogen(2-) + 3 dioxygen in the intracellular. protoporphyrinogen-IX:oxygen oxidoreductase (EC 1.3.3.4), no gene assigned.
- 2 H(+) + dioxygen + coproporphyrinogen III(4-) <-> 2 CO(2) + 2 H2O + protoporphyrinogen(2-) in the intracellular. Coproporphyrinogen:oxygen oxidoreductase(decarboxylating) (EC 1.3.3.3), encoded by CCV52592_0159 or CCV52592_0647 or CCV52592_1573 or MetaCyc_GJ9P_188_MONOMER.
- 2 CO(2) + 2 5'-deoxyadenosine + protoporphyrinogen(2-) + 2 L-methionine zwitterion <-> 2 S-adenosyl-L-methionine + coproporphyrinogen III(4-) in the intracellular. coproporphyrinogen-III:S-adenosyl-L-methionine oxidoreductase(decarboxylating) (EC 1.3.99.22), encoded by CCV52592_0159 or CCV52592_0647 or CCV52592_1573 or MetaCyc_GJ9P_188_MONOMER or MetaCyc_GJ9P_1574_MONOMER or MetaCyc_GJ9P_761_MONOMER or MetaCyc_GJ9P_1496_MONOMER.
- 4 H(+) + uroporphyrinogen III(8-) <-> 4 CO(2) + coproporphyrinogen III(4-) in the intracellular. Uroporphyrinogen-III carboxy-lyase (EC 4.1.1.37), encoded by CCV52592_1470 or MetaCyc_GJ9P_1582_MONOMER.
- 4 H(+) + uroporphyrinogen I <-> 4 CO(2) + coproporphyrinogen I in the intracellular. Uroporphyrinogen I carboxy-lyase (EC 4.1.1.37), encoded by CCV52592_1470 or MetaCyc_GJ9P_1582_MONOMER.
- H2O + uroporphyrinogen III(8-) <-> preuroporphyrinogen(8-) in the intracellular. Hydroxymethylbilane hydro-lyase(cyclizing) (EC 4.2.1.75), encoded by CCV52592_0948.
- H2O + 4 porphobilinogen(1-) <-> 4 NH4(+) + preuroporphyrinogen(8-) in the intracellular. porphobilinogen:(4-[2-carboxyethyl]-3-[carboxymethyl]pyrrol-2-yl)methyltransferase (hydrolysing) (EC 2.5.1.61, 4.2.1.24, 4.3.1.8), encoded by CCV52592_0767.
- H(+) + 2 H2O + porphobilinogen(1-) <-> 2 5-aminolevulinate in the intracellular. 5-aminolevulinate hydro-lyase (adding 5-aminolevulinate and cyclizing; porphobilinogen-forming) (EC 4.2.1.24), encoded by CCV52592_1348 or MetaCyc_GJ9P_1499_MONOMER.
- 5-aminolevulinate <-> (S)-4-amino-5-oxopentanoic acid zwitterion in the intracellular. (S)-4-Amino-5-oxopentanoate 4,5-aminomutase (EC 5.4.3.8), encoded by CCV52592_0797 or MetaCyc_GJ9P_698_MONOMER.
- H(+) + NADPH + L-glutamyl-tRNA(Glu) <-> (S)-4-amino-5-oxopentanoic acid zwitterion + NADP(+) + tRNA(Glu) in the intracellular. L-glutamate-semialdehyde: NADP+ oxidoreductase(L-glutamyl-tRNA(Glu)-forming) (EC 1.2.1.70), encoded by CCV52592_0764 or MetaCyc_GJ9P_743_MONOMER or MetaCyc_GJ9P_1184_MONOMER.
- ATP + L-glutamate + tRNA(Glu) <-> diphosphate(3-) + AMP + L-glutamyl-tRNA(Glu) in the intracellular. L-glutamate:tRNA(Glu) ligase (AMP-forming) (EC 6.1.1.17, 6.1.1.24), encoded by CCV52592_0438 or CCV52592_0548 or MetaCyc_GJ9P_675_MONOMER or MetaCyc_GJ9P_1809_MONOMER.

Genes: CCV52592_0159, CCV52592_0647, CCV52592_1573, MetaCyc_GJ9P_188_MONOMER, MetaCyc_GJ9P_1574_MONOMER, MetaCyc_GJ9P_761_MONOMER, MetaCyc_GJ9P_1496_MONOMER, CCV52592_0446, MetaCyc_GJ9P_667_MONOMER, CCV52592_1470, MetaCyc_GJ9P_1582_MONOMER, CCV52592_0948, CCV52592_0767, CCV52592_1348, MetaCyc_GJ9P_1499_MONOMER, CCV52592_0797, MetaCyc_GJ9P_698_MONOMER, CCV52592_0764, MetaCyc_GJ9P_743_MONOMER, MetaCyc_GJ9P_1184_MONOMER, CCV52592_0438, CCV52592_0548, MetaCyc_GJ9P_675_MONOMER, MetaCyc_GJ9P_1809_MONOMER